KBase model GCF_000025885.1: Phenylalanine metabolism
Organism: Aminobacterium colombiense DSM 12261
5 reactions and 6 genes.
The model file names no subsystems; reactions are grouped by the subsystem or pathway that their identifiers have in BiGG, VMH, KEGG or MetaCyc, so a group may be only a fragment of its pathway.

reaction | equation | compartment | EC | gene rule | PMID
2-phenylacetamide amidohydrolase | H2O + H+ + 2-Phenylacetamide <-> NH3 + PACT | cytosol | 3.5.1.4 | AMICO_RS02300 and AMICO_RS09540 | -
4-hydroxy-2-oxopentanoate pyruvate-lyase (acetaldehyde-forming) | Pyruvate + Acetaldehyde <-> 4-Hydroxy-2-oxovalerate | cytosol | 4.1.3.39 | AMICO_RS00700 | -
2-oxopent-4-enoate hydratase | 4-Hydroxy-2-oxovalerate -> H2O + Oxopent-4-enoate | cytosol | 4.2.1.80 | - | -
L-Phenylalanine:oxygen 2-oxidoreductase (decarboxylating) | H2O + CO2 + 2-Phenylacetamide -> O2 + L-Phenylalanine | cytosol | 1.11.1.21, 1.11.1.7, 1.13.12.9 | - | -
L-Phenylalanine:2-oxoglutarate aminotransferase | 2-Oxoglutarate + L-Phenylalanine <-> L-Glutamate + Phenylpyruvate | cytosol | 2.6.1.1, 2.6.1.5, 2.6.1.57 | (AMICO_RS06250 and AMICO_RS05315) or AMICO_RS01840 | -

Genes: AMICO_RS02300, AMICO_RS09540, AMICO_RS00700, AMICO_RS06250, AMICO_RS05315, AMICO_RS01840